P3_D2 (Mvgnu/glyclact): Glyoxylate Metabolism
Organism: an organism or community that the file does not name
4 reactions and 3 genes.
The model file names no subsystems; reactions are grouped by the subsystem or pathway that their identifiers have in BiGG, VMH, KEGG or MetaCyc, so a group may be only a fragment of its pathway.

1. 4HGLSD, EC 1.2.1.88
   L 4 Hydroxyglutamate semialdehyde + H2O + NAD+ ⇌ L erythro 4 Hydroxyglutamate + 2 H+ + NADH  (cytosol)
   Genes: HCFLCFEL_00767

2. Glycerate kinase, EC 2.7.1.31
   ATP + (R)-Glycerate → 3-Phospho-D-glycerate + ADP + H+  (cytosol)
   Genes: HCFLCFEL_02629

3. Glycolate dehydrogenase (NAD), EC 1.1.1.26, 1.1.1.29, 1.1.1.79
   Glyoxylate + H+ + NADH → Glycolate + NAD+  (cytosol)
   Genes: HCFLCFEL_00259

4. OXACOAL, EC 6.2.1.8
   ATP + CoA + Oxalate ⇌ AMP + Oxalyl-CoA + Diphosphate  (cytosol)